beta-Lactam resistance - Pseudomonas paraeruginosa
KEGG pathway ppaa01501
Organism: Pseudomonas paraeruginosa (Prokaryotes > Bacteria > other Gammaproteobacteria > Pseudomonas)
Genes are placed on KEGG's reference pathway by orthology. The organism may not use every step.
Only part of this genome's gene assignments is listed here.
Class: Human Diseases > Drug resistance: antimicrobial

[Interactions and regulation (reference wiring, genes placed by orthology)]
  B7D75_16015 [parR] induces expression of mexX.
  ampC inhibits beta-Lactam antibiotics.
  beta-Lactam antibiotics inhibits mrdA and the complex of B7D75_02140 [acrB]/B7D75_22520 [acrB] + mexX + B7D75_02145 [oprM]/B7D75_05270 [oprM]/B7D75_14890 [oprM].

[Genes]
  B7D75_10145: beta-N-acetylhexosaminidase [K01207; EC 3.2.1.52]
  mrdA (B7D75_04730): penicillin-binding protein 2 [K05515; EC 3.4.16.4]
  B7D75_16015: DNA-binding response regulator [K18073]
  mexX (B7D75_14880): membrane fusion protein, multidrug efflux system [K18094]
  B7D75_02140: multidrug efflux RND transporter permease subunit [K18138]
  B7D75_22520: multidrug efflux protein [K18138]
  B7D75_02145: multidrug efflux RND transporter outer membrane channel subunit OprM [K18139]
  B7D75_05270: RND transporter [K18139]
  B7D75_14890: multidrug transporter [K18139]
  B7D75_28435: RNA ligase RtcB family protein [K18148]
  ampC (B7D75_04145): beta-lactamase class C PDC [K20320; EC 3.5.2.6]
